One subsystem of AGORA2 Streptococcus agalactiae GB00904, a genome-scale metabolic model of Streptococcus agalactiae GB00904, version 2.01: 12 reactions and 6 genes.

1. acetolactate synthase, EC 2.2.1.6
   proton + 2 Pyruvate => (S)-2-Acetolactate + Carbon dioxide  (cytosol)
   Genes: WP_000140348.1

2. pyruvatethiamin diphosphate acetaldehydetransferase, EC 2.2.1.6
   proton + Pyruvate + Thiamine diphosphate => Carbon dioxide + Hydroxy ethyl Thiamin diphosphate  (cytosol)
   Genes: SAG0354_RS121555 or WP_000140348.1

3. 3 hydroxyisobutyrate dehydrogenase, EC 1.1.1.31
   3-hydroxy-2-methylpropanoate + Nicotinamide adenine dinucleotide => 2-methyl-3-oxopropanoate + proton + Nicotinamide adenine dinucleotide - reduced  (cytosol)
   Genes: SAG0354_RS117785

4. Isoleucine Transaminase, EC 2.6.1.42
   2-Oxoglutarate + L-isoleucine <=> 3-methyl-2-oxopentanoate + L-glutamate  (cytosol)
   Genes: 1154945.3.1090_18.peg

5. 2-oxoisovalerate dehydrogenase (acylating; 3-methyl-2-oxopentanoate), EC 1.2.1.25
   3-methyl-2-oxopentanoate + Coenzyme A + Nicotinamide adenine dinucleotide => 2-methylbutanoyl-CoA(4-) + Carbon dioxide + Nicotinamide adenine dinucleotide - reduced  (cytosol)

6. Leucine Transaminase, EC 2.6.1.42, 2.6.1.6, 2.6.1.67
   2-Oxoglutarate + L-leucine <=> 4-methyl-2-oxopentanoate + L-glutamate  (cytosol)
   Genes: 1154945.3.1090_18.peg

7. 2-oxoisovalerate dehydrogenase (acylating; 4-methyl-2-oxopentaoate), EC 1.2.1.25
   4-methyl-2-oxopentanoate + Coenzyme A + Nicotinamide adenine dinucleotide <=> Carbon dioxide + Isovaleryl-CoA + Nicotinamide adenine dinucleotide - reduced  (cytosol)

8. Valine Transaminase, EC 2.6.1.42, 2.6.1.6
   2-Oxoglutarate + L-valine <=> 3-methyl-2-oxobutanoate + L-glutamate  (cytosol)
   Genes: 1154945.3.1090_18.peg

9. ketol-acid reductoisomerase (2-Acetolactate), EC 1.1.1.86
   (S)-2-Aceto-2-hydroxybutanoate + proton + Nicotinamide adenine dinucleotide phosphate - reduced <=> (R)-2,3-Dihydroxy-3-methylpentanoate + Nicotinamide adenine dinucleotide phosphate  (cytosol)

10. Dihydroxy-acid dehydratase (2,3-dihydroxy-3-methylpentanoate), EC 4.2.1.9
   (R)-2,3-Dihydroxy-3-methylpentanoate => 3-methyl-2-oxopentanoate + Water  (cytosol)

11. 2-Methylacetyl-CoA thiolase, EC 2.3.1.16
   2-methylacetoacetyl-CoA(4-) + Coenzyme A => Acetyl-CoA + Propanoyl-CoA  (cytosol)
   Genes: SAG0354_RS119505

12. (2R,3S)-2-methylmalyl-CoA hydro-lyase (2-methylfumaryl-CoA-forming)
   L-erythro-3-Methylmalyl-CoA <=> Water + proton + Mesaconyl-CoA  (cytosol)
   Genes: WP_000667365.1

Genes: WP_000140348.1, SAG0354_RS121555, SAG0354_RS117785, 1154945.3.1090_18.peg, SAG0354_RS119505, WP_000667365.1

Subsystem: Valine, leucine, and isoleucine metabolism